One subsystem of 1033739.3 (emmamglass/ProbioticsAndWomensHealth), a genome-scale metabolic model of Kurthia massiliensis: 6 reactions and 16 genes.
The model file names no subsystems; reactions are grouped by the subsystem or pathway that their identifiers have in BiGG, VMH, KEGG or MetaCyc, so a group may be only a fragment of its pathway.
The model names genes by KEGG entries, such as kur:ASO14_881. These are probably homologs, not this organism's own genes.

reaction | equation | compartment | EC | gene rule | PMID
3'-Phospho-5'-Adenylyl Sulfate 3'-Phosphohydrolase | H2O + 3-phosphoadenylylsulfate → Phosphate + APS | cytosol | 3.1.3.7 | kur:ASO14_881 or jeo:JMA_24350 or oho:Oweho_1258 | -
alkanesulfonate, reduced-FMN:oxygen oxidoreductase | Alkanesulfonate + O2 + FMNH2 ⇌ Sulfite + RCHO + H2O + FMN | cytosol | 1.14.14.5 | pasa:BAOM_0679 or toq:HCG51_03675 or kzo:NCTC404_00567 or pasa:BAOM_1276 or ret:RHE_PB00119 or pasa:BAOM_2296 or bbt:BBta_4737 or pam:PANA_1376 | -
Sulfite Reductase (Ferredoxin) | 6 Reducedferredoxin + 6 H+ + Sulfite ⇌ H2S + 6 Oxidizedferredoxin + 3 H2O | cytosol | 1.8.7.1 | pmx:PERMA_0517 | -
thiosulfate:cyanide sulfurtranserase | HCN + H2S2O3 ⇌ Thiocyanate + H+ + Sulfite | cytosol | 2.8.1.1 | siv:SSIL_3331 or kur:ASO14_1919 or nph:NP_2670A | -
Phosphoadenylyl-Sulfate Reductase (Thioredoxin) | 3-phosphoadenylylsulfate + trdrd ⇌ Adenosine 3-5-bisphosphate + H+ + Sulfite + trdox | cytosol | 1.8.4.8 | lfu:HR49_05325 | -
L-Homocysteine Hydrogen-Sulfide-Lyase (Deaminating; 2-Oxobutanoate-Forming) | H2O + Homocysteine → NH3 + H+ + 2-Oxobutyrate + H2S | cytosol | 4.4.1.2 | - | -

Subsystem: Sulfur metabolism